Cysteine and methionine metabolism in an organism or community that the file does not name
Subsystem of S34_minglc_871_04-11-2021 (andreas-wagner-uzh/community-assembly-2022), a genome-scale metabolic model of an organism or community that the file does not name. It holds 8 reactions.
The model file names no subsystems; reactions are grouped by the subsystem or pathway that their identifiers have in BiGG, VMH, KEGG or MetaCyc, so a group may be only a fragment of its pathway.

reaction | equation | compartment | EC | gene rule | PMID
R07393: 2,3-diketo-5-methylthiopentyl-1-phosphate enolase | 2,3-diketo5-methylthio-1-phosphopentane => 2-Hydroxy-3-keto-5-methylthiopentenyl-1-phosphate | cytosol | - | - | -
R00192: S-Adenosyl-L-homocysteine hydrolase | H2O + S-Adenosyl-homocysteine => Homocysteine + adn | cytosol | - | - | -
R01776: Acetyl-CoA:L-homoserine O-acetyltransferase | Acetyl-CoA + hom-L => CoA + O-Acetyl-L-homoserine | cytosol | - | - | -
R01287: O-Acetyl-L-homoserine acetate-lyase (adding methanethiol) | H2S + O-Acetyl-L-homoserine => Acetate + Homocysteine | cytosol | - | - | -
R07274: O-phospho-L-serine:hydrogen-sulfide | H2S + pser-L => Phosphate + L-Cysteine | cytosol | - | - | -
R00893: L-Cysteine:oxygen oxidoreductase | O2 + L-Cysteine => 3sala | cytosol | - | - | -
R04861: 3-SULFINYL-PYRUVATE-SPON-RXN | H2O + 3-Sulfinopyruvate => Pyruvate + Sulfite | cytosol | - | - | -
R01286: Beta-cystathionase | H2O + (2R)-2-azaniumyl-4-{[(2R)-2-azaniumyl-2-carboxylatoethyl]sulfanyl}butanoate => NH3 + Pyruvate + Homocysteine | cytosol | - | - | -